One subsystem of ec042 (PaulineGHG/aucomana), a genome-scale metabolic model of an organism or community that the file does not name: 3 reactions and 7 genes.

- NADP+ + L-aspartate 4-semialdehyde + phosphate <-> L-aspartyl-4-phosphate + NADPH + H+ in the cytosol. aspartate-semialdehyde dehydrogenase, encoded by (EC042_2560) or (EC042_3700).
- L-aspartate + ATP -> L-aspartyl-4-phosphate + ADP in the cytosol. bifunctional aspartokinase/homoserine dehydrogenase II], encoded by (EC042_0001) or (EC042_4393) or (EC042_4314) or (EC042_2660).
- pyruvate + L-aspartate 4-semialdehyde -> (2S,4S)-4-hydroxy-2,3,4,5-tetrahydrodipicolinate + H2O + H+ in the cytosol. dihydrodipicolinate synthase, encoded by EC042_2679.

Subsystem: dipicolinate biosynthesis